585528.19 (emmamglass/Gardnerella_Pangenome): genome-scale metabolic model of Gardnerella vaginalis ATCC 14018 = JCM 11026
File 585528.19.sbml in the GitHub repository emmamglass/Gardnerella_Pangenome.

The model has 777 reactions, 869 metabolites and 492 genes. Metabolites by compartment: cytosol 826, extracellular 43.
The model file names no subsystems; reactions are grouped by the subsystem or pathway that their identifiers have in BiGG, VMH, KEGG or MetaCyc, so a group may be only a fragment of its pathway.

Subsystems (reactions, genes):
- Reactions with no subsystem: 98, 69
- Purine metabolism: 68, 69
- Exchange and demand reactions: 44, 0
- Transport: 40, 0
- Pyrimidine metabolism: 38, 51
- Fatty acid biosynthesis: 36, 6
- Glycolysis / Gluconeogenesis: 20, 32
- Metabolism of xenobiotics by cytochrome P450: 20, 2
- Aminoacyl-tRNA biosynthesis: 19, 24
- Arginine and proline metabolism: 16, 13
- Pentose phosphate pathway: 16, 21
- Starch and sucrose metabolism: 15, 22
- Cysteine and methionine metabolism: 15, 17
- Amino sugar and nucleotide sugar metabolism: 14, 13
- One carbon pool by folate: 14, 10
- Nicotinate and nicotinamide metabolism: 13, 14
- Porphyrin and chlorophyll metabolism: 12, 12
- Phenylalanine, tyrosine and tryptophan biosynthesis: 12, 12
- Folate biosynthesis: 11, 6
- Alanine, aspartate and glutamate metabolism: 10, 13
- Glycine, serine and threonine metabolism: 9, 11
- Thiamine metabolism: 9, 8
- Terpenoid backbone biosynthesis: 9, 6
- Peptidoglycan biosynthesis: 8, 12
- Galactose metabolism: 8, 18
- Pantothenate and CoA biosynthesis: 8, 6
- Glycerolipid metabolism: 7, 9
- Glycerophospholipid metabolism: 7, 6
- Ubiquinone and other terpenoid-quinone biosynthesis: 7, 4
- Pentose and glucuronate interconversions: 7, 7
- Fructose and mannose metabolism: 7, 7
- Phenylalanine metabolism: 6, 10
- Selenocompound metabolism: 6, 15
- Drug metabolism - other enzymes: 6, 5
- Streptomycin biosynthesis: 6, 11
- Propanoate metabolism: 5, 6
- Tyrosine metabolism: 5, 5
- Vitamin B6 metabolism: 4, 4
- Glyoxylate and dicarboxylate metabolism: 4, 4
- Aminobenzoate degradation: 4, 5
- Valine, leucine and isoleucine degradation: 4, 3
- Riboflavin metabolism: 4, 3
- Pyruvate metabolism: 4, 4
- Drug metabolism - cytochrome P450: 4, 2
- Primary bile acid biosynthesis: 4, 1
- Limonene and pinene degradation: 4, 1
- D-Glutamine and D-glutamate metabolism: 3, 4
- Carbon fixation in photosynthetic organisms: 3, 3
- Valine, leucine and isoleucine biosynthesis: 3, 3
- Tryptophan metabolism: 3, 3
- Sphingolipid metabolism: 3, 5
- Lysine biosynthesis: 3, 5
- Nitrogen metabolism: 3, 5
- Methane metabolism: 3, 3
- Inositol phosphate metabolism: 3, 1
- Citrate cycle (TCA cycle): 2, 3
- Butanoate metabolism: 2, 2
- Chloroalkane and chloroalkene degradation: 2, 3
- Naphthalene degradation: 2, 2
- Fatty Acid Degradation: 2, 3
- Glutathione metabolism: 2, 1
- Cyanoamino acid metabolism: 2, 2
- Taurine and hypotaurine metabolism: 2, 2
- D-Alanine metabolism: 2, 4
- Biotin metabolism: 2, 2
- yersiniabactin biosynthesis: 2, 0
- Biosynthesis of ansamycins: 1, 1
- Zeatin biosynthesis: 1, 1
- Sulfur metabolism: 1, 1
- Styrene degradation: 1, 2
- Steroid hormone biosynthesis: 1, 1
- superpathway of seleno-compound metabolism: 1, 2
- ribose phosphorylation: 1, 1
- lactose degradation II: 1, 3
- Histidine metabolism: 1, 1
- Glycosphingolipid biosynthesis - ganglio series: 1, 3
- Biosynthesis of unsaturated fatty acids: 1, 1
- molybdenum cofactor biosynthesis: 1, 3
- Ascorbate and aldarate metabolism: 1, 1
- Phenylpropanoid biosynthesis: 1, 2
- Chlorocyclohexane and chlorobenzene degradation: 1, 1
- base-degraded thiamine salvage: 1, 1
- Butirosin and neomycin biosynthesis: 1, 1
- enterobacterial common antigen biosynthesis: 1, 1
- Fatty acid elongation: 1, 1
- S-methyl-5'-thioadenosine degradation III: 1, 1
- Synthesis and degradation of ketone bodies: 1, 1
- cyanate degradation: 1, 2
- Nitrotoluene degradation: 1, 1
- Retinol metabolism: 1, 1
- phenazine-1-carboxylate biosynthesis: 1, 1
- Caprolactam degradation: 1, 1
- Steroid biosynthesis: 1, 0
- superpathway of coenzyme A biosynthesis III (mammals): 1, 0
- pyridoxal 5'-phosphate biosynthesis II: 1, 0
- oleate biosynthesis III (cyanobacteria): 1, 0
- superpathway of indole-3-acetate conjugate biosynthesis: 1, 0
- indolmycin biosynthesis: 1, 0
- superpathway of chorismate metabolism: 1, 0
- lovastatin biosynthesis: 1, 0
- L-methionine biosynthesis I: 1, 0
- iron reduction and absorption: 1, 0
- hydrogen sulfide biosynthesis II (mammalian): 1, 0
- assimilatory sulfate reduction II: 1, 0
- hydrogen production I: 1, 0
- nitrogen fixation I (ferredoxin): 1, 0
- archaetidylserine and archaetidylethanolamine biosynthesis: 1, 0

Biomass reaction Biomass Reaction: 0.4 Protein biosynthesis + 0.15 RNA transcription + 0.05 DNA replication + 0.05 Lipid + 0.2 Cofactor Pool + 20 H2O + 20 ATP => Biomass + 20 ADP + 20 Phosphate